AGORA2 Shigella flexneri VA 6: Alanine and aspartate metabolism
Organism: Shigella flexneri VA 6
9 reactions and 11 genes.

reaction | equation | compartment | EC | gene rule | PMID
ALAR: Alanine Racemase | L-alanine <=> D-alanine | cytosol | 5.1.1.1 | 766145.3.1744.peg or 766145.3.4245.peg | -
ALAALA: D-alanine--D-alanine ligase (EC 6.3.2.4) | 2 D-alanine + ATP => ADP + D-Alanyl-D-alanine + H+ + phosphate | cytosol | 6.3.2.4 | - | -
DAAD: D-Amino acid dehydrogenase | D-alanine + FAD + H2O => FADH2 + Ammonium + Pyruvate | cytosol | 1.4.99.1 | SFVA6_RS13550 | -
ARGSL: Argininosuccinate Lyase | N(omega)-(L-Arginino)succinate <=> L-arginine + Fumarate | cytosol | 4.3.2.1 | 766145.3.1698_25.peg or 766145.3.4300_26.peg | -
ARGSS: Argininosuccinate Synthase | L-aspartate + ATP + L-citrulline => AMP + N(omega)-(L-Arginino)succinate + H+ + Diphosphate | cytosol | 6.3.4.5 | 766145.3.4077_23.peg | -
ASNS1: Asparagine Synthase (Glutamine-Hydrolysing) | L-aspartate + ATP + L-glutamine + H2O => AMP + L-asparagine + L-glutamate + H+ + Diphosphate | cytosol | 6.3.5.4 | 766145.3.1080_11.peg | -
r0127: L-Asparagine Amidohydrolase / Cyanoamino Acid Metabolism / Nitrogen Metabolism Ec:3.5.1.1 Ec:3.5.1.38 | L-asparagine + H2O => L-aspartate + Ammonium | cytosol | 3.5.1.38 | 766145.3.2372_16.peg or 766145.3.3836_15.peg | -
ASNS2: asparagine synthetase | L-aspartate + ATP + Ammonium => AMP + L-asparagine + H+ + Diphosphate | cytosol | 6.3.1.1 | 766145.3.4565.peg | -
ASPT: L-aspartase | L-aspartate => Fumarate + Ammonium | cytosol | 4.3.1.1 | SFVA6_RS20235 | -

Genes: 766145.3.1744.peg, 766145.3.4245.peg, 766145.3.1698_25.peg, 766145.3.4300_26.peg, 766145.3.4077_23.peg, 766145.3.1080_11.peg, 766145.3.4565.peg, SFVA6_RS20235, SFVA6_RS13550, 766145.3.2372_16.peg, 766145.3.3836_15.peg